Cardiolipin Biosynthesis CL(20:5(5Z,8Z,11Z,14Z,17Z)/16:0/22:6(4Z,7Z,10Z,13Z,16Z,19Z)/20:2(11Z,14Z)) (SMP0313240)

Organism: Mus musculus
Category: Metabolite Pathway / Metabolic

Summary:
Cardiolipin (CL) is an important component of the inner mitochondrial membrane where it constitutes about 20% of the total lipid composition. It is essential for the optimal function of numerous enzymes that are involved in mitochondrial energy metabolism (Wikipedia). Cardiolipin biosynthesis occurs mainly in the mitochondria, but there also exists an alternative synthesis route for CDP-diacylglycerol that takes place in the endoplasmic reticulum. This second route may supplement this pathway. All membrane-localized enzymes are coloured dark green in the image. First, dihydroxyacetone phosphate (or glycerone phosphate) from glycolysis is used by the cytosolic enzyme glycerol-3-phosphate dehydrogenase [NAD(+)] to synthesize sn-glycerol 3-phosphate. Second, the mitochondrial outer membrane enzyme glycerol-3-phosphate acyltransferase esterifies an acyl-group to the sn-1 position of sn-glycerol 3-phosphate to form 1-acyl-sn-glycerol 3-phosphate (lysophosphatidic acid or LPA). Third, the enzyme 1-acyl-sn-glycerol-3-phosphate acyltransferase converts LPA into phosphatidic acid (PA or 1,2-diacyl-sn-glycerol 3-phosphate) by esterifying an acyl-group to the sn-2 position of the glycerol backbone. PA is then transferred to the inner mitochondrial membrane to continue cardiolipin synthesis. Fourth, magnesium-dependent phosphatidate cytidylyltransferase catalyzes the conversion of PA into CDP-diacylglycerol. Fifth, CDP-diacylglycerol--glycerol-3-phosphate 3-phosphatidyltransferase synthesizes phosphatidylglycerophosphate (PGP). Sixth, phosphatidylglycerophosphatase and protein-tyrosine phosphatase dephosphorylates PGP to form phosphatidylglycerol (PG). Last, cardiolipin synthase catalyzes the synthesis of cardiolipin by transferring a phosphatidyl group from a second CDP-diacylglycerol to PG. It requires a divalent metal cation cofactor.

Reactions among these elements:
1. Dihydroxyacetone phosphate + NADH => Glycerol 3-phosphate + NAD; catalyst: Glycerol-3-phosphate dehydrogenase [NAD(+)], cytoplasmic (Gpd1)
2. Eicosapentaenoyl-CoA + Glycerol 3-phosphate => Coenzyme A + LysoPA(20:5(5Z,8Z,11Z,14Z,17Z)/0:0); catalyst: Glycerol-3-phosphate acyltransferase (Gpam)

Proteins:
Glycerol-3-phosphate dehydrogenase [NAD(+)], cytoplasmic (Gpd1, P13707); Glycerol-3-phosphate dehydrogenase [NAD(+)], cytoplasmic (Gpd1, Q5DTS5); 1-Acyl-sn-glycerol-3-phosphate acyltransferase epsilon (Agpat5, Q9D1E8); 1-acyl-sn-glycerol-3-phosphate acyltransferase epsilon (Agpat5, Q8CGN6); Phosphatidate cytidylyltransferase 2 (Cds2, Q99L43); Phosphatidate cytidylyltransferase 2 (Cds2, Q6NSU1); CDP-diacylglycerol--glycerol-3-phosphate 3-phosphatidyltransferase, mitochondrial (Pgs1, Q8BHF7); CDP-diacylglycerol--glycerol-3-phosphate 3-phosphatidyltransferase, mitochondrial (Pgs1, Q8R4R7); Phosphatidylglycerophosphatase and protein-tyrosine phosphatase 1 (Ptpmt1, Q66GT5); Phosphatidylglycerophosphatase and protein-tyrosine phosphatase 1 (Ptpmt1, Q9D622); Glycerol-3-phosphate acyltransferase; Cardiolipin synthase

Genes in the diagram:
Gpam, Crls1

Metabolites:
CDP-DG(22:6(4Z,7Z,10Z,13Z,16Z,19Z)/20:2(11Z,14Z)); Coenzyme A; Cytidine monophosphate; Cytidine triphosphate; Dihydroxyacetone phosphate; Eicosapentaenoyl-CoA; Glycerol 3-phosphate; Hydrogen Ion; LysoPA(20:5(5Z,8Z,11Z,14Z,17Z)/0:0); NAD; NADH; PA(20:5(5Z,8Z,11Z,14Z,17Z)/16:0); PG(16:0/16:0); Phosphate; Pyrophosphate; Water

References:
PMID 3027100, PMID 3755721, PMID 3015943, PMID 1721057, PMID 16682971, PMID 16141072